Glutathione metabolism in Campylobacter jejuni subsp. jejuni 00-2425
Subsystem of 1357994.3 (emmamglass/PATHGENN), a genome-scale metabolic model of Campylobacter jejuni subsp. jejuni 00-2425. It holds 7 reactions and 7 genes.
The model file names no subsystems; reactions are grouped by the subsystem or pathway that their identifiers have in BiGG, VMH, KEGG or MetaCyc, so a group may be only a fragment of its pathway.
Identifiers like llm:llmg_2331 are KEGG genes, often of other species, which seem to stand in for this genome's matching genes.

1. Glutathione Reductase (Nadph) (rxn32133_c), EC 1.6.4.2, 1.8.1.7
   Oxidized glutathione + NADPH + H+ <=> 2 GSH + NADP  (cytosol)
   Genes: llm:llmg_2331

2. gamma-L-Glutamyl-L-cysteinyl-glycine:spermidine ligase (ADP-forming) (rxn01403_c), EC 6.3.1.8, 6.3.1.9
   ATP + GSH + Spermidine => Glutathionylspermidine + ADP + Phosphate + H+  (cytosol)
   Genes: hpit:NCTC13334_00926

3. gamma-L-Glutamyl-L-cysteinyl-glycine:spermidine amidase (rxn01404_c), EC 3.5.1.-, 3.5.1.78
   H2O + Glutathionylspermidine <=> GSH + Spermidine  (cytosol)
   Genes: hpit:NCTC13334_00926

4. Isocitrate Dehydrogenase (Nadp+) (rxn33806_c), EC 1.1.1.42
   NADP + Isocitrate => NADPH + CO2 + 2-Oxoglutarate  (cytosol)
   Genes: cje:Cj0531

5. 5-OXOPROLINASE-(ATP-HYDROLYSING)-RXN (rxn30590_c), EC 3.5.2.9
   5-Oxoproline + 2 H2O + ATP <=> ADP + Phosphate + L-Glutamate + H+  (cytosol)
   Genes: pls:VT03_29825

6. Cytosol Aminopeptidase (rxn31689_c), EC 3.4.11.1, 3.4.11.2, 3.4.11.23
   R-S-Cysteinylglycine + H2O <=> R-S-Alanine + Glycine  (cytosol)
   Genes: cje:Cj0929 or dsf:UWK_00061 or cje:Cj0980

7. L-cysteinylglycine dipeptidase (rxn32991_c), EC 3.4.11.1, 3.4.11.2, 3.4.11.23
   Cys-Gly + H2O <=> Glycine + L-Cysteine  (cytosol)
   Genes: cje:Cj0929 or dsf:UWK_00061 or cje:Cj0980